One subsystem of AGORA2 Escherichia coli P0302293 2, a genome-scale metabolic model of Escherichia coli P0302293 2, version 2.01: 16 reactions and 15 genes.

reaction | equation | compartment | EC | gene rule | PMID
arabinose-5-phosphate isomerase | D-ribulose 5-phosphate(2-) <-> D-Arabinose 5-phosphate | cytosol | 5.3.1.13 | ECP03022932_RS07035 | -
altronate hydrolase | D-Altronate -> 2-Dehydro-3-deoxy-D-gluconate + H2O | cytosol | 4.2.1.7 | ECP03022932_RS07580 | -
2-dehydro-3-deoxygluconokinase | 2-Dehydro-3-deoxy-D-gluconate + ATP -> 2-Dehydro-3-deoxy-D-gluconate 6-phosphate + ADP + H+ | cytosol | 2.7.1.178, 2.7.1.45 | ECP03022932_RS05400 | -
L-arabinose isomerase | L-arabinose <-> L-Ribulose | cytosol | 5.3.1.4 | ECP03022932_RS23590 | -
glucuronate isomerase (D-glucuronate) | D-glucuronate <-> D-Fructuronate | cytosol | 5.3.1.12 | ECP03022932_RS07575 | -
Mannonate oxidoreductase | D-Mannonate + NAD+ <-> D-Fructuronate + H+ + NADH | cytosol | 1.1.1.57 | ECP03022932_RS15500 or ECP03022932_RS00990 | -
glucuronate isomerase (D-galacturonate) | D-Galacturonate <-> D-Tagaturonate | cytosol | 5.3.1.12 | ECP03022932_RS07575 | -
tagaturonate reductase | D-Altronate + NAD+ <-> H+ + NADH + D-Tagaturonate | cytosol | 1.1.1.58 | ECP03022932_RS15635 | -
3-keto-L-gulonate 6-phosphate decarboxylase | 3-keto-L-gulonate-6-phosphate + H+ -> CO2 + L-Xylulose 5-phosphate | cytosol | 4.1.1.85 | ECP03022932_RS01935 | -
L-ribulose-5-phosphate 3-epimerase | L-Ribulose 5-phosphate <-> L-Xylulose 5-phosphate | cytosol | 5.1.3.22, 5.-.-.- | 1116073.3.3800_38.peg | -
D-mannonate hydrolyase | D-Mannonate -> 2-Dehydro-3-deoxy-D-gluconate + H2O | cytosol | 4.2.1.8 | ECP03022932_RS00995 | -
L-ribulose-phosphate 4-epimerase | L-Ribulose 5-phosphate <-> D-xylulose 5-phosphate(2-) | cytosol | 5.1.3.4 | ECP03022932_RS23595 | -
Rhamnulokinase | ATP + L-xylulose <-> ADP + H+ + L-Xylulose 1-phosphate | cytosol | 2.7.1.5 | ECP03022932_RS03385 | -
xylose isomerase | aldehydo-D-xylose <-> D-xylulose | cytosol | 5.3.1.5 | ECP03022932_RS05185 | -
3-Dehydro-L-gulonate:NAD+ 2-oxidoreductase | 3-dehydro-L-gulonate + NADP+ <-> (4R,5S)-4,5,6-trihydroxy-2,3-dioxohexanoate + H+ + NADPH | cytosol | 1.1.1.130 | ECP03022932_RS05140 | -
2,3 dioxo-L-gulonate reductase | (4R,5S)-4,5,6-trihydroxy-2,3-dioxohexanoate + H+ + NADH -> 3-dehydro-L-gulonate + NAD+ | cytosol | 1.1.1.- | ECP03022932_RS05140 | -

Genes: ECP03022932_RS05140, ECP03022932_RS07035, ECP03022932_RS07580, ECP03022932_RS23590, ECP03022932_RS05400, ECP03022932_RS07575, ECP03022932_RS01935, ECP03022932_RS15500, ECP03022932_RS00990, ECP03022932_RS00995, 1116073.3.3800_38.peg, ECP03022932_RS23595, ECP03022932_RS03385, ECP03022932_RS15635, ECP03022932_RS05185

Subsystem: Pentose and glucuronate interconversions